Central Metabolism in an organism or community that the file does not name
Subsystem of SRR9221926.asm1 (Gibbons-Lab/2021_microbiome_course_data), a genome-scale metabolic model of an organism or community that the file does not name. It holds 6 reactions and 9 genes.
The model file names no subsystems; reactions are grouped by the subsystem or pathway that their identifiers have in BiGG, VMH, KEGG or MetaCyc, so a group may be only a fragment of its pathway.

1. 1,3-propanediol dehydrogenase (13PPDH), EC 1.1.1.202
   3-Hydroxypropanal + H+ + NADH ⇌ 1,3-Propanediol + NAD+  (cytosol)
   Genes: k141_2395_134

2. Isobutyryl-CoA mutase (IBTMr), EC 5.4.99.13
   Butanoyl-CoA ⇌ Isobutyryl-CoA  (cytosol)
   Genes: k141_623_647 and k141_623_648

3. Inositol 2-dehydrogenase (INS2D), EC 1.1.1.18
   Myo-Inositol + NAD+ → 2-Inosose + H+ + NADH  (cytosol)

4. 3-oxoacid CoA-transferase (Succinyl-CoA: acetoacetate) (OCOAT1), EC 2.8.3.5
   Acetoacetate + Succinyl-CoA ⇌ Acetoacetyl-CoA + Succinate  (cytosol)
   Genes: k141_623_649

5. Fumarate reductase / succinate dehydrogenase (irreversible) (periplasmic, membrane potential dissipating) (FRD2rpp)
   2 H+ [periplasm] + Menaquinone 8 [cytosol] + Succinate [cytosol] → Fumarate [cytosol] + 2 H+ [cytosol] + Menaquinol 8 [cytosol]
   Genes: k141_2395_69 and k141_2395_70 and k141_2395_71

6. Pyruvate,phosphate dikinase. (PPDK), EC 2.7.9.1
   ATP + Phosphate + Pyruvate → AMP + H+ + Phosphoenolpyruvate + Diphosphate  (cytosol)
   Genes: k141_2350_125 or k141_623_442

Genes: k141_2395_134, k141_2395_69, k141_2395_70, k141_2395_71, k141_623_647, k141_623_648, k141_623_649, k141_2350_125, k141_623_442